Galactose Degradation/Leloir Pathway (SMP0436829)

Organism: Moraxella catarrhalis RH4
Category: Metabolite Pathway / Metabolic
Propagated by homology from SMP0000903

Description:
The degradation of galactose, also known as Leloir pathway, requires 3 main enzymes once Beta-D-galactose has been converted to galactose through an Aldose-1-epimerase. These are: galactokinase , galactose-1-phosphate uridylyltransferase and UDP-glucose 4-epimerase. Beta-D-galactose can be uptaken from the environment through a galactose proton symporter. It can also be produced by lactose degradation involving a lactose permease to uptake lactose from the environment and a beta-galactosidase to turn lactose into Beta-D-galactose. Galactose is degraded through the following process: Beta-D-galactose is introduced into the cytoplasm through a galactose proton symporter, or it can be synthesized from an alpha lactose that is introduced into the cytoplasm through a lactose permease. Alpha lactose interacts with water through a beta-galactosidase resulting in a beta-D-glucose and beta-D-galactose. Beta-D-galactose is isomerized into D-galactose. D-Galactose undergoes phosphorylation through a galactokinase, hence producing galactose 1 phosphate. On the other side of the pathway, a gluose-1-phosphate (product of the interaction of alpha-D-glucose 6-phosphate with a phosphoglucomutase resulting in a alpha-D-glucose-1-phosphate, an isomer of Glucose 1-phosphate, or an isomer of Beta-D-glucose 1-phosphate) interacts with UTP and a hydrogen ion in order to produce a uridine diphosphate glucose. This is followed by the interaction of galactose-1-phosphate with an established amount of uridine diphosphate glucose through a galactose-1-phosphate uridylyltransferase, which in turn output a glucose-1-phosphate and a uridine diphosphate galactose. The glucose -1-phosphate is transformed into a uridine diphosphate glucose through UTP--glucose-1-phosphate uridylyltransferase. The product, uridine diphosphate glucose, can undergo a reversible reaction in which it can be turned into uridine diphosphategalactose through an UDP-glucose 4-epimerase, and so the cycle can keep going as long as more lactose or galactose is imported into the cell.